Pathway: Fatty acid degradation - Haemophilus influenzae PittGG (nontypeable)
KEGG pathway hiq00071
Organism: Haemophilus influenzae PittGG (nontypeable) (Prokaryotes > Bacteria > other Gammaproteobacteria > Haemophilus)
The steps and any description are KEGG's general ones. This genome's genes are matched to them by orthology.
Only part of this genome's gene assignments is listed here.
Class: Metabolism > Lipid metabolism

[Reactions]
* 3-Oxohexanoyl-CoA <=> Butanoyl-CoA + Acetyl-CoA. Acetyl-CoA + Butanoyl-CoA <=> CoA + 3-Oxohexanoyl-CoA (R01177, EC 2.3.1.9). Catalysed by acetyl-CoA C-acetyltransferase: CGSHiGG_07350.
* Acetoacetyl-CoA <=> Acetyl-CoA. 2 Acetyl-CoA <=> CoA + Acetoacetyl-CoA (R00238, EC 2.3.1.9). Catalysed by acetyl-CoA C-acetyltransferase: CGSHiGG_07350.
* Hexadecanoic acid <=> Palmitoyl-CoA. ATP + Hexadecanoic acid + CoA <=> AMP + Palmitoyl-CoA + Diphosphate (R01280, EC 6.2.1.3). Catalysed by long-chain-fatty-acid---CoA ligase: CGSHiGG_02470.
* Primary alcohol <=> Aldehyde. Primary alcohol + NAD+ <=> Aldehyde + NADH + H+ (R00623, EC 1.1.1.1). Catalysed by S-(hydroxymethyl)glutathione dehydrogenase / alcohol dehydrogenase: CGSHiGG_03525.

[Modules complete in this genome]
* beta-Oxidation, acyl-CoA synthesis (M00086)
